Path2Models BMID000000140308: Zeatin biosynthesis
Organism: Leptospira borgpetersenii serovar Hardjo-bovis (strain JB197)
1 reaction and 1 gene.
The model assigns no subsystems; reactions are grouped by the KEGG pathway of their KEGG reaction, so a group may be only a fragment of its pathway. Arrows are two-way because the pipeline did not curate directions.

- Dimethylallyl diphosphate + polynucleotide <-> diphosphate(3-) + tRNA containing 6-isopentenyladenosine in the intracellular. delta2-isopentenyl-diphosphate:tRNA isopentenyltransferase (EC 2.5.1.75, 2.5.1.8), encoded by LBJ_1703.